One subsystem of output_orthofinder_from_ec042 (PaulineGHG/aucomana), a genome-scale metabolic model of an organism or community that the file does not name: 4 reactions and 6 genes.

- D-glycerate + ATP → H+ + 3-phospho-D-glycerate + ADP in the cytosol. glycerate kinase 1, encoded by (ECIAI1_0516) or (ECIAI1_3272).
- L-serine + a tetrahydrofolate ⇌ a 5,10-methylenetetrahydrofolate + glycine + H2O in the cytosol. serine hydroxymethyltransferase, encoded by ECIAI1_2604.
- glycine + a tetrahydrofolate + NAD+ ⇌ a 5,10-methylenetetrahydrofolate + ammonium + CO2 + NADH in the cytosol. glycine cleavage system H protein, encoded by (ECIAI1_3023) or (ECIAI1_3024).
- H2O + 2-phosphoglycolate → glycolate + phosphate in the cytosol. phosphoglycolate phosphatase, encoded by ECIAI1_3523.

Genes: ECIAI1_3023, ECIAI1_3024, ECIAI1_0516, ECIAI1_3272, ECIAI1_2604, ECIAI1_3523

Subsystem: photorespiration